Viral life cycle - HIV-1 - Bifidobacterium animalis subsp. lactis B420
KEGG pathway blw03250
Organism: Bifidobacterium animalis subsp. lactis B420 (Prokaryotes > Bacteria > Actinomycetota > Bifidobacterium)
Genes are placed on KEGG's reference pathway by orthology. The organism may not use every step.
Class: Genetic Information Processing > Information processing in viruses

Genes
* W7Y_1091: Peptidyl-prolyl cis-trans isomerase [K03767; EC 5.2.1.8]
